A KEGG organism pathway
Organism: Shigella flexneri 2003036 (Prokaryotes > Bacteria > Enterobacteria > Shigella)
The steps and any description are KEGG's general ones. This genome's genes are matched to them by orthology.

[Reaction sequence 1 (genes listed for only part of it)]
Step 1: Ascorbate => L-Ascorbate 6-phosphate. Protein N(pi)-phospho-L-histidine + Ascorbate <=> Protein histidine + L-Ascorbate 6-phosphate (R07671, EC 2.7.1.194). Catalysed by ascorbate PTS system EIIA or EIIAB component: SFy_6241; ascorbate PTS system EIIB component: SFy_6240; ascorbate PTS system EIIC component: SFy_6238.
Step 2: L-Ascorbate 6-phosphate => 3-Dehydro-L-gulonate 6-phosphate. L-Ascorbate 6-phosphate + H2O <=> 3-Dehydro-L-gulonate 6-phosphate (R07677, EC 3.1.1.-). Catalysed by L-ascorbate 6-phosphate lactonase: SFy_6237.
Step 3: 3-Dehydro-L-gulonate 6-phosphate => L-Xylulose 5-phosphate. 3-Dehydro-L-gulonate 6-phosphate + H+ <=> L-Xylulose 5-phosphate + CO2 (R07125, EC 4.1.1.85). Catalysed by 3-dehydro-L-gulonate-6-phosphate decarboxylase: SFy_6243.
Step 4: L-Xylulose 5-phosphate => L-Ribulose 5-phosphate. L-Ribulose 5-phosphate <=> L-Xylulose 5-phosphate (R03244, EC 5.1.3.22). Catalysed by L-ribulose-5-phosphate 3-epimerase: SFy_6244.
Step 5: L-Ribulose 5-phosphate => D-Xylulose 5-phosphate. Reaction R05850. No gene is listed for this step.

[Further reactions]
  UDP-glucose => UDP-glucuronate. UDP-glucose + H2O + 2 NAD+ <=> UDP-glucuronate + 2 NADH + 2 H+ (R00286, EC 1.1.1.22). Catalysed by UDPglucose 6-dehydrogenase: SFy_2977.
  beta-D-Glucuronoside => D-Glucuronate. H2O + beta-D-Glucuronoside <=> D-Glucuronate + Alcohol (R01478, EC 3.2.1.31). Catalysed by beta-glucuronidase: SFy_2345.
  D-Glucarate <=> 5-Dehydro-4-deoxy-D-glucarate. D-Glucarate <=> 5-Dehydro-4-deoxy-D-glucarate + H2O (R02752, EC 4.2.1.40). Catalysed by glucarate dehydratase: SFy_3986.
  5-Dehydro-4-deoxy-D-glucarate <=> 2-Hydroxy-3-oxopropanoate + Pyruvate. 5-Dehydro-4-deoxy-D-glucarate <=> Pyruvate + 2-Hydroxy-3-oxopropanoate (R02754, EC 4.1.2.20). Catalysed by 2-dehydro-3-deoxyglucarate aldolase: SFy_4516.
  2-Hydroxy-3-oxopropanoate + Pyruvate <=> 2-Dehydro-3-deoxy-D-glucarate (R03277, EC 4.1.2.20). Catalysed by 2-dehydro-3-deoxyglucarate aldolase: SFy_4516.
  D-Glucarate <=> 2-Dehydro-3-deoxy-D-glucarate. D-Glucarate <=> 2-Dehydro-3-deoxy-D-glucarate + H2O (R08056, EC 4.2.1.40). Catalysed by glucarate dehydratase: SFy_3986.
  L-Galactonate => D-Tagaturonate. L-Galactonate + NAD+ <=> D-Tagaturonate + NADH + H+ (R12146, EC 1.1.1.414). Catalysed by L-galactonate 5-dehydrogenase: SFy_6301.
  3-Dehydro-L-gulonate <=> (4R,5S)-4,5,6-Trihydroxy-2,3-dioxohexanoate. 3-Dehydro-L-gulonate + NAD+ <=> (4R,5S)-4,5,6-Trihydroxy-2,3-dioxohexanoate + NADH + H+ (R02637, EC 1.1.1.130). Catalysed by 3-dehydro-L-gulonate 2-dehydrogenase: SFy_5156.
  3-Dehydro-L-gulonate <=> (4R,5S)-4,5,6-Trihydroxy-2,3-dioxohexanoate. 3-Dehydro-L-gulonate + NADP+ <=> (4R,5S)-4,5,6-Trihydroxy-2,3-dioxohexanoate + NADPH + H+ (R02639, EC 1.1.1.130). Catalysed by 3-dehydro-L-gulonate 2-dehydrogenase: SFy_5156.
  D-Galactarate <=> 5-Dehydro-4-deoxy-D-glucarate. D-Galactarate <=> 5-Dehydro-4-deoxy-D-glucarate + H2O (R05608, EC 4.2.1.42). Catalysed by galactarate dehydratase: SFy_4523.

Name of this pathway: Ascorbate and aldarate metabolism - Shigella flexneri 2003036
KEGG pathway sfn00053
Class: Metabolism > Carbohydrate metabolism

[Modules complete in this genome]
  Ascorbate degradation, ascorbate => D-xylulose-5P (M00550)
